Cholesterol metabolism in Escherichia coli KTE62
Subsystem of AGORA2 Escherichia coli KTE62, a genome-scale metabolic model of Escherichia coli KTE62, version 2.01. It holds 5 reactions and 6 genes.

- Dimethylallyl diphosphate + Isopentenyl diphosphate -> Geranyl diphosphate + Diphosphate in the cytosol. Dimethylallyltranstransferase (EC 2.5.1.1), encoded by (A1SW_RS18990 or WP_000347226.1) and unknown gene and A1SW_RS03550 and unknown gene.
- Geranyl diphosphate + Isopentenyl diphosphate -> Farnesyl diphosphate + Diphosphate in the cytosol. Geranyltranstransferase (EC 2.5.1.10), encoded by ((WP_000347226.1 or A1SW_RS18990) and unknown gene and A1SW_RS03550 and unknown gene) or (WP_000347226.1 or A1SW_RS18990).
- Farnesyl diphosphate + Isopentenyl diphosphate -> 2-trans,6-trans,10-trans-geranylgeranyl diphosphate(3-) + Diphosphate in the cytosol. Farnesyltranstransferase (EC 2.5.1.29), encoded by A1SW_RS03550.
- Farnesyl diphosphate + Isopentenyl diphosphate -> Diphosphate + trans,trans,cis-Geranylgeranyl diphosphate in the cytosol. Farnesyltranstransferase (Trans, Trans, Cis-Geranylgeranyl Diphosphate-Generating) (EC 2.5.1.-), encoded by A1SW_RS20170.
- proton + Nicotinamide adenine dinucleotide - reduced + O2 + squalene -> (S)-2,3-epoxysqualene + Water + Nicotinamide adenine dinucleotide in the cytosol. Squalene epoxidase (nad[c]), encoded by WP_001447181.1 or WP_001350654.1.

Genes: A1SW_RS18990, WP_000347226.1, A1SW_RS03550, A1SW_RS20170, WP_001447181.1, WP_001350654.1